BL7 (wtscott31/megasphaera-mjr8396c-gem): L-valine degradation I
Organism: an organism or community that the file does not name
18 reactions and 12 genes.

1. L-Leucine:2-oxoglutarate aminotransferase, EC 2.6.1.42
   2-Oxoglutarate + L-Leucine <-> L-Glutamate + 4MOP  (cytosol)
   Genes: APHX01000037_1_33

2. L-Valine:2-oxoglutarate aminotransferase, EC 2.6.1.42
   2-Oxoglutarate + L-Valine <-> L-Glutamate + 3-Methyl-2-oxobutanoate  (cytosol)
   Genes: APHX01000037_1_33

3. L-Isoleucine:2-oxoglutarate aminotransferase, EC 2.6.1.42
   2-Oxoglutarate + L-Isoleucine <-> L-Glutamate + 3MOP  (cytosol)
   Genes: APHX01000037_1_33

4. L-3-Amino-isobutanoate:2-oxoglutarate aminotransferase, EC 2.6.1.22
   2-Oxoglutarate + L-3-Amino-isobutyrate <-> L-Glutamate + 3-Oxo-2-methylpropanoate  (cytosol)
   Genes: APHX01000042_1_31

5. 2-Methyl-3-oxopropanoate:NAD+ oxidoreductase (CoA-propanoylating), EC 1.2.1.27
   NAD + CoA + 3-Oxo-2-methylpropanoate -> CO2 + NADH + Propionyl-CoA  (cytosol)
   Genes: APHX01000023_1_130 or APHX01000023_1_75

6. 3-Oxopropanoate:NAD+ oxidoreductase (decarboxylating, CoA-acetylating), EC 1.2.1.27
   H2O + NAD + CoA + 3-Oxo-2-methylpropanoate -> H+ + NADH + H2CO3 + Propionyl-CoA  (cytosol)
   Genes: APHX01000023_1_130 or APHX01000023_1_75

7. (S)-3-methyl-2-oxopentanoate:NAD+ 2-oxidoreductase (CoA-methylbutanoylating), EC 1.2.1.25
   NAD + CoA + 3MOP -> CO2 + NADH + 2-Methylbutyryl-CoA  (cytosol)

8. Branched-chain acyl-CoA dehydrogenase, EC 1.3.8.5
   H+ + FAD + 2-Methylbutyryl-CoA <-> FADH2 + Tiglyl-CoA  (cytosol)
   Genes: APHX01000004_1_65 or APHX01000023_1_102 or APHX01000032_1_9 or APHX01000038_1_34 or APHX01000142_1_3

9. 2-methyl-branched-chain-acyl-CoA:NAD+ 2-oxidoreductase, EC 1.3.8.5
   H+ + NADH + Tiglyl-CoA -> NAD + 2-Methylbutyryl-CoA  (cytosol)
   Genes: APHX01000004_1_65 or APHX01000023_1_102 or APHX01000032_1_9 or APHX01000038_1_34 or APHX01000142_1_3

10. 3-methyl-2-oxobutanoate:NAD+ oxidoreductase (CoA-mehtylpropanoylating), EC 1.2.1.25
   NAD + CoA + 3-Methyl-2-oxobutanoate -> CO2 + NADH + Isobutyryl-CoA  (cytosol)

11. isobutyryl-CoA dehydrogenase, EC 1.3.8.5
   H+ + FAD + Isobutyryl-CoA <-> FADH2 + Methacrylyl-CoA  (cytosol)
   Genes: APHX01000004_1_65 or APHX01000023_1_102 or APHX01000032_1_9 or APHX01000038_1_34 or APHX01000142_1_3

12. (S)-3-Hydroxyisobutyryl-CoA hydro-lyase, EC 4.2.1.150
   H2O + Methacrylyl-CoA <-> (S)-3-Hydroxyisobutyryl-CoA  (cytosol)
   Genes: APHX01000071_1_31

13. 4-methyl-2-oxopentanoate:NAD+ oxidoreductase (CoA-mehtylpropanoylating), EC 1.2.1.25
   NAD + CoA + 4MOP -> CO2 + NADH + Isovaleryl-CoA  (cytosol)

14. (S)-3-Hydroxybutanoyl-CoA hydro-lyase, EC 4.2.1.55
   (S)-3-Hydroxybutyryl-CoA <-> H2O + Crotonyl-CoA  (cytosol)
   Genes: APHX01000071_1_31 or APHX01000142_1_2

15. (3R)-3-Hydroxybutanoyl-CoA hydro-lyase, EC 4.2.1.55
   (R)-3-Hydroxybutanoyl-CoA <-> H2O + Crotonyl-CoA  (cytosol)
   Genes: APHX01000071_1_31 or APHX01000142_1_2

16. rxn03874, EC 4.2.1.55
   H2O + H+ + Crotonyl-CoA <-> 3-Hydroxybutanoyl-CoA  (cytosol)
   Genes: APHX01000071_1_31 or APHX01000142_1_2

17. 3-Hydroxy-2-methylpropanoate:NAD+ oxidoreductase, EC 1.1.1.35
   NAD + (2R)-3-hydroxy-2-methylpropanoate <-> H+ + NADH + (2S)-2-methyl-3-oxopropanoate  (cytosol)
   Genes: APHX01000071_1_32

18. (S)-Methylmalonate semialdehyde:NAD+ oxidoreductase (CoA-propanoylating), EC 1.2.1.27
   NAD + CoA + (2S)-2-methyl-3-oxopropanoate -> CO2 + NADH + Propionyl-CoA  (cytosol)
   Genes: APHX01000023_1_130 or APHX01000023_1_75

Genes: APHX01000023_1_130, APHX01000023_1_75, APHX01000037_1_33, APHX01000004_1_65, APHX01000023_1_102, APHX01000032_1_9, APHX01000038_1_34, APHX01000142_1_3, APHX01000071_1_31, APHX01000142_1_2, APHX01000042_1_31, APHX01000071_1_32